platelet (rlecover007/CHEME7700_FinalProject): Galactose metabolism
Organism: Homo sapiens
5 reactions and 5 genes.

reaction | equation | compartment | EC | gene rule | PMID
GALK: galactokinase | ATP + D-Galactose => ADP + alpha-D-Galactose 1-phosphate + H+ | cytoplasm | - | (GALK1) or (GALK2) or (GALK2) | -
GALT: galactose-1-phosphate uridylyltransferase | alpha-D-Galactose 1-phosphate + H+ + UTP <=> Diphosphate + UDPgalactose | cytoplasm | 2.7.7.10, 2.7.7.64 | (GALT) or (GALT) or (GALT) | -
UDPG4E: UDPglucose 4-epimerase | UDPglucose <=> UDPgalactose | cytoplasm | 5.1.3.2 | (GALE) or (GALE) | -
UGLT: UDPglucose--hexose-1-phosphate uridylyltransferase | alpha-D-Galactose 1-phosphate + UDPglucose <=> D-Glucose 1-phosphate + UDPgalactose | cytoplasm | 2.7.7.12 | (GALT) or (GALT) or (GALT) | -
GALU: UTP-glucose-1-phosphate uridylyltransferase | D-Glucose 1-phosphate + H+ + UTP <=> Diphosphate + UDPglucose | cytoplasm | - | (UGP2) or (UGP2) or (UGP2) | -

Genes: GALK1, GALK2, GALT, UGP2, GALE